# Biosynthesis of cofactors - Methyloradius palustris (part 2 of 2)
KEGG pathway mpau01240
Organism: Methyloradius palustris (Prokaryotes > Bacteria > Betaproteobacteria > Methyloradius)
Derived from the reference map by orthology, which does not show that the pathway is active here.
Only part of this genome's gene assignments is listed here.

Cobalamin biosynthesis, cobyrinate a,c-diamide => cobalamin (module M00122, partly present):
Step 6: New starting compound: Dimethylbenzimidazole => N1-(5-Phospho-alpha-D-ribosyl)-5,6-dimethylbenzimidazole. Nicotinate D-ribonucleotide + Dimethylbenzimidazole <=> Nicotinate + N1-(5-Phospho-alpha-D-ribosyl)-5,6-dimethylbenzimidazole + H+ (R04148, EC 2.4.2.21). Catalysed by nicotinate-nucleotide--dimethylbenzimidazole phosphoribosyltransferase: cobT (ZMTM_01140).
Step 7: N1-(5-Phospho-alpha-D-ribosyl)-5,6-dimethylbenzimidazole => alpha-Ribazole. N1-(5-Phospho-alpha-D-ribosyl)-5,6-dimethylbenzimidazole + H2O <=> alpha-Ribazole + Orthophosphate (R04594, EC 3.1.3.73). Catalysed by alpha-ribazole phosphatase: gpmB (ZMTM_01160).
Step 8: Adenosine-GDP-cobinamide + alpha-Ribazole => Cobamide coenzyme. Cobamide coenzyme + GMP <=> Adenosine-GDP-cobinamide + alpha-Ribazole (R05223, EC 2.7.8.26). Catalysed by adenosylcobinamide-GDP ribazoletransferase: cobS (ZMTM_01150).

Riboflavin biosynthesis, plants and bacteria, GTP => riboflavin/FMN/FAD (module M00125, partly present):
Step 1: GTP => 2,5-Diamino-6-(5-phospho-D-ribosylamino)pyrimidin-4(3H)-one. GTP + 4 H2O <=> Formate + 2,5-Diamino-6-(5-phospho-D-ribosylamino)pyrimidin-4(3H)-one + 2 Orthophosphate (R00425, EC 3.5.4.25). Catalysed by GTP cyclohydrolase II: ribA (ZMTM_23000); 3,4-dihydroxy 2-butanone 4-phosphate synthase / GTP cyclohydrolase II: ribB (ZMTM_19900).
Step 2: 2,5-Diamino-6-(5-phospho-D-ribosylamino)pyrimidin-4(3H)-one => 5-Amino-6-(5'-phosphoribosylamino)uracil. 2,5-Diamino-6-(5-phospho-D-ribosylamino)pyrimidin-4(3H)-one + H2O <=> 5-Amino-6-(5'-phosphoribosylamino)uracil + Ammonia (R03459, EC 3.5.4.26). Catalysed by diaminohydroxyphosphoribosylaminopyrimidine deaminase / 5-amino-6-(5-phosphoribosylamino)uracil reductase: ribD (ZMTM_16640).
Step 3: 5-Amino-6-(5'-phosphoribosylamino)uracil => 5-Amino-6-(5'-phospho-D-ribitylamino)uracil. 5-Amino-6-(5'-phospho-D-ribitylamino)uracil + NADP+ <=> 5-Amino-6-(5'-phosphoribosylamino)uracil + NADPH + H+ (R03458, EC 1.1.1.193). Catalysed by diaminohydroxyphosphoribosylaminopyrimidine deaminase / 5-amino-6-(5-phosphoribosylamino)uracil reductase: ribD.
Step 4: 5-Amino-6-(5'-phospho-D-ribitylamino)uracil => 5-Amino-6-(1-D-ribitylamino)uracil. Reaction R07280.
Step 5: New starting compound: D-Ribulose 5-phosphate => L-3,4-Dihydroxybutan-2-one 4-phosphate. D-Ribulose 5-phosphate <=> L-3,4-Dihydroxybutan-2-one 4-phosphate + Formate (R07281, EC 4.1.99.12). Catalysed by 3,4-dihydroxy 2-butanone 4-phosphate synthase / GTP cyclohydrolase II: ribB.
Step 6: 5-Amino-6-(1-D-ribitylamino)uracil + L-3,4-Dihydroxybutan-2-one 4-phosphate => 6,7-Dimethyl-8-(D-ribityl)lumazine. 5-Amino-6-(1-D-ribitylamino)uracil + L-3,4-Dihydroxybutan-2-one 4-phosphate <=> 6,7-Dimethyl-8-(D-ribityl)lumazine + 2 H2O + Orthophosphate (R04457, EC 2.5.1.78). Catalysed by 6,7-dimethyl-8-ribityllumazine synthase: ribH (ZMTM_04330).
Step 7: 6,7-Dimethyl-8-(D-ribityl)lumazine => Riboflavin. 2 6,7-Dimethyl-8-(D-ribityl)lumazine <=> Riboflavin + 5-Amino-6-(1-D-ribitylamino)uracil (R00066, EC 2.5.1.9). Catalysed by riboflavin synthase: ribE (ZMTM_19890).
Step 8: Riboflavin => FMN. ATP + Riboflavin <=> ADP + FMN (R00549, EC 2.7.1.26). Catalysed by riboflavin kinase / FMN adenylyltransferase: ZMTM_20820.
Step 9: FMN => FAD. ATP + FMN <=> Diphosphate + FAD (R00161, EC 2.7.7.2). Catalysed by riboflavin kinase / FMN adenylyltransferase: ZMTM_20820.

Ubiquinone biosynthesis, prokaryotes, chorismate (+ polyprenyl-PP) => ubiquinol (module M00117, partly present):
Step 1: Chorismate <=> 4-Hydroxybenzoate. 4-Hydroxybenzoate + Pyruvate <=> Chorismate (R01302, EC 4.1.3.40). Catalysed by chorismate lyase: ubiC (ZMTM_00580); chorismate lyase / 3-hydroxybenzoate synthase: rapK (ZMTM_13760).
Step 2: 4-Hydroxybenzoate + all-trans-Polyprenyl diphosphate => 4-Hydroxy-3-polyprenylbenzoate. all-trans-Polyprenyl diphosphate + 4-Hydroxybenzoate <=> 4-Hydroxy-3-polyprenylbenzoate + Diphosphate (R05000, EC 2.5.1.39). Catalysed by 4-hydroxybenzoate polyprenyltransferase: ubiA (ZMTM_00590).
Step 3: 4-Hydroxy-3-polyprenylbenzoate => 2-Polyprenylphenol. Reaction R04985.
Step 4: 2-Polyprenylphenol => 2-Polyprenyl-6-hydroxyphenol. 2-Polyprenylphenol + NADPH + H+ + Oxygen <=> 2-Polyprenyl-6-hydroxyphenol + NADP+ + H2O (R08768, EC 1.14.13.240). Catalysed by 2-polyprenylphenol 6-hydroxylase: ZMTM_20390.
Step 5: 2-Polyprenyl-6-hydroxyphenol => 2-Polyprenyl-6-methoxyphenol. 2-Polyprenyl-6-hydroxyphenol + S-Adenosyl-L-methionine <=> 2-Polyprenyl-6-methoxyphenol + S-Adenosyl-L-homocysteine (R08769, EC 2.1.1.222). Catalysed by 2-polyprenyl-6-hydroxyphenyl methylase / 3-demethylubiquinone-9 3-methyltransferase: ubiG (ZMTM_14780).
Step 6: 2-Polyprenyl-6-methoxyphenol => 2-Methoxy-6-all-trans-polyprenyl-1,4-benzoquinol. 2-Polyprenyl-6-methoxyphenol + Oxygen <=> 2-Methoxy-6-all-trans-polyprenyl-1,4-benzoquinol + H2O (R12658, EC 1.14.13.-). Catalysed by 2-octaprenyl-6-methoxyphenol hydroxylase: ubiH (ZMTM_20400).
Step 7: 2-Methoxy-6-all-trans-polyprenyl-1,4-benzoquinol => 5-Methoxy-2-methyl-3-(all-trans-polyprenyl)benzene-1,4-diol. S-Adenosyl-L-methionine + 2-Methoxy-6-all-trans-polyprenyl-1,4-benzoquinol <=> S-Adenosyl-L-homocysteine + 5-Methoxy-2-methyl-3-(all-trans-polyprenyl)benzene-1,4-diol (R09737, EC 2.1.1.201). Catalysed by demethylmenaquinone methyltransferase / 2-methoxy-6-polyprenyl-1,4-benzoquinol methylase: ubiE (ZMTM_07330).
Step 8: 5-Methoxy-2-methyl-3-(all-trans-polyprenyl)benzene-1,4-diol => 3-Demethylubiquinol. 5-Methoxy-2-methyl-3-(all-trans-polyprenyl)benzene-1,4-diol + Reduced acceptor + Oxygen <=> 3-Demethylubiquinol + Acceptor + H2O (R12067, EC 1.14.99.60). Catalysed by 3-demethoxyubiquinol 3-hydroxylase: coq7 (ZMTM_03510).
Step 9: 3-Demethylubiquinol => Ubiquinol. S-Adenosyl-L-methionine + 3-Demethylubiquinol <=> S-Adenosyl-L-homocysteine + Ubiquinol (R12657, EC 2.1.1.64). Catalysed by 2-polyprenyl-6-hydroxyphenyl methylase / 3-demethylubiquinone-9 3-methyltransferase: ubiG.

De novo pyrimidine biosynthesis, glutamine (+ PRPP) => UMP (module M00051, partly present):
Step 1: L-Glutamine => Carbamoyl phosphate. 2 ATP + L-Glutamine + HCO3- + H2O <=> 2 ADP + Orthophosphate + L-Glutamate + Carbamoyl phosphate (R00575, EC 6.3.5.5). Catalysed by carbamoyl-phosphate synthase large subunit: carB (ZMTM_17970); carbamoyl-phosphate synthase small subunit: carA (ZMTM_17980).
Step 2: Carbamoyl phosphate => N-Carbamoyl-L-aspartate. Carbamoyl phosphate + L-Aspartate <=> Orthophosphate + N-Carbamoyl-L-aspartate (R01397, EC 2.1.3.2). Catalysed by aspartate carbamoyltransferase catalytic subunit: pyrB (ZMTM_19940).
Step 3: N-Carbamoyl-L-aspartate => (S)-Dihydroorotate. (S)-Dihydroorotate + H2O <=> N-Carbamoyl-L-aspartate (R01993, EC 3.5.2.3). Catalysed by dihydroorotase: pyrX (ZMTM_19950), pyrC (ZMTM_21600).
Step 4: (S)-Dihydroorotate => Orotate. (S)-Dihydroorotate + Quinone <=> Orotate + Hydroquinone (R01868, EC 1.3.5.2). Catalysed by dihydroorotate dehydrogenase: pyrD (ZMTM_04530).
Step 5: Orotate + 5-Phospho-alpha-D-ribose 1-diphosphate => Orotidine 5'-phosphate. Orotidine 5'-phosphate + Diphosphate <=> Orotate + 5-Phospho-alpha-D-ribose 1-diphosphate (R01870, EC 2.4.2.10). Catalysed by orotate phosphoribosyltransferase: pyrE (ZMTM_23570).
Step 6: Orotidine 5'-phosphate => UMP. Orotidine 5'-phosphate <=> UMP + CO2 (R00965, EC 4.1.1.23). Catalysed by orotidine-5'-phosphate decarboxylase: pyrF (ZMTM_09780).

Thiamine biosynthesis, prokaryotes, AIR (+ DXP/glycine) => TMP/TPP (module M00895, partly present):
Step 1: Sulfur-carrier protein => Adenylyl-[sulfur-carrier protein]. Reaction R07459.
Step 2: Adenylyl-[sulfur-carrier protein] => Thiocarboxy-[sulfur-carrier protein]. Reaction R07461.
Step 3: New starting compound: Glycine => Iminoglycine. Glycine + Oxygen <=> Iminoglycine + Hydrogen peroxide (R07463, EC 1.4.3.19). Catalysed by glycine oxidase: ZMTM_01810.
Step 4: 1-Deoxy-D-xylulose 5-phosphate + Iminoglycine + Thiocarboxy-[sulfur-carrier protein] => 2-[(2R,5Z)-2-Carboxy-4-methylthiazol-5(2H)-ylidene]ethyl phosphate. 1-Deoxy-D-xylulose 5-phosphate + Iminoglycine + Thiocarboxy-[sulfur-carrier protein] <=> 2-[(2R,5Z)-2-Carboxy-4-methylthiazol-5(2H)-ylidene]ethyl phosphate + Sulfur-carrier protein + 2 H2O (R10247, EC 2.8.1.10). Catalysed by thiazole synthase: thiG (ZMTM_25220).
Step 5: 2-[(2R,5Z)-2-Carboxy-4-methylthiazol-5(2H)-ylidene]ethyl phosphate => 2-(2-Carboxy-4-methylthiazol-5-yl)ethyl phosphate. Reaction R09977.
Step 6: New starting compound: Aminoimidazole ribotide => 4-Amino-2-methyl-5-(phosphooxymethyl)pyrimidine. Aminoimidazole ribotide + S-Adenosyl-L-methionine <=> 4-Amino-2-methyl-5-(phosphooxymethyl)pyrimidine + 5'-Deoxyadenosine + L-Methionine + Formate + CO (R03472, EC 4.1.99.17). Catalysed by phosphomethylpyrimidine synthase: thiC (ZMTM_24250).
Step 7: 4-Amino-2-methyl-5-(phosphooxymethyl)pyrimidine => 4-Amino-5-hydroxymethyl-2-methylpyrimidine diphosphate. ATP + 4-Amino-2-methyl-5-(phosphooxymethyl)pyrimidine <=> ADP + 4-Amino-5-hydroxymethyl-2-methylpyrimidine diphosphate (R04509, EC 2.7.4.7). Catalysed by hydroxymethylpyrimidine/phosphomethylpyrimidine kinase: thiD (ZMTM_25160).
Step 8: 4-Amino-5-hydroxymethyl-2-methylpyrimidine diphosphate + 2-(2-Carboxy-4-methylthiazol-5-yl)ethyl phosphate => Thiamin monophosphate. 4-Amino-5-hydroxymethyl-2-methylpyrimidine diphosphate + 2-(2-Carboxy-4-methylthiazol-5-yl)ethyl phosphate <=> Thiamin monophosphate + Diphosphate + CO2 (R10712, EC 2.5.1.3). Catalysed by thiamine-phosphate pyrophosphorylase: thiE (ZMTM_25150).
Step 9: Thiamin monophosphate => Thiamin diphosphate. ATP + Thiamin monophosphate <=> ADP + Thiamin diphosphate (R00617, EC 2.7.4.16). Catalysed by thiamine-monophosphate kinase: thiL (ZMTM_06180).

Pantothenate biosynthesis, valine/L-aspartate => pantothenate (module M00119, partly present):
Step 1: L-Valine <=> 3-Methyl-2-oxobutanoic acid. L-Valine + 2-Oxoglutarate <=> 3-Methyl-2-oxobutanoic acid + L-Glutamate (R01214, EC 2.6.1.42). Catalysed by branched-chain amino acid aminotransferase: ilvE (ZMTM_06610).
Step 2: 3-Methyl-2-oxobutanoic acid => 2-Dehydropantoate. 5,10-Methylenetetrahydrofolate + 3-Methyl-2-oxobutanoic acid + H2O <=> Tetrahydrofolate + 2-Dehydropantoate (R01226, EC 2.1.2.11). Catalysed by 3-methyl-2-oxobutanoate hydroxymethyltransferase: panB (ZMTM_06340).
Step 3: 2-Dehydropantoate => (R)-Pantoate. Reaction R02472.
Step 4: New starting compound: L-Aspartate => beta-Alanine. L-Aspartate <=> beta-Alanine + CO2 (R00489, EC 4.1.1.11). Catalysed by aspartate 1-decarboxylase: panD (ZMTM_06310).
Step 5: (R)-Pantoate + beta-Alanine => Pantothenate. ATP + (R)-Pantoate + beta-Alanine <=> AMP + Diphosphate + Pantothenate (R02473, EC 6.3.2.1). Catalysed by pantoate--beta-alanine ligase: panC (ZMTM_06330).

Pyridoxal phosphate biosynthesis, erythrose-4P => pyridoxal-P (module M00124, partly present):
Step 1: D-Erythrose 4-phosphate <=> 4-Phospho-D-erythronate. Reaction R01825.
Step 2: 4-Phospho-D-erythronate <=> 2-Oxo-3-hydroxy-4-phosphobutanoate. Reaction R04210.
Step 3: 2-Oxo-3-hydroxy-4-phosphobutanoate <=> O-Phospho-4-hydroxy-L-threonine. O-Phospho-4-hydroxy-L-threonine + 2-Oxoglutarate <=> 2-Oxo-3-hydroxy-4-phosphobutanoate + L-Glutamate (R05085, EC 2.6.1.52). Catalysed by phosphoserine aminotransferase: serC (ZMTM_11540).
Step 4: O-Phospho-4-hydroxy-L-threonine => 2-Amino-3-oxo-4-phosphonooxybutyrate. O-Phospho-4-hydroxy-L-threonine + NAD+ <=> 2-Amino-3-oxo-4-phosphonooxybutyrate + NADH + H+ (R05681, EC 1.1.1.262). Catalysed by 4-hydroxythreonine-4-phosphate dehydrogenase: pdxA (ZMTM_20460).
Step 5: 2-Amino-3-oxo-4-phosphonooxybutyrate => 3-Amino-2-oxopropyl phosphate. 2-Amino-3-oxo-4-phosphonooxybutyrate <=> 3-Amino-2-oxopropyl phosphate + CO2 (R07406, EC 1.1.1.262). Catalysed by 4-hydroxythreonine-4-phosphate dehydrogenase: pdxA.
Step 6: 3-Amino-2-oxopropyl phosphate => Pyridoxine phosphate. 3-Amino-2-oxopropyl phosphate + 1-Deoxy-D-xylulose 5-phosphate <=> Pyridoxine phosphate + Orthophosphate + 2 H2O (R05838, EC 2.6.99.2). Catalysed by pyridoxine 5-phosphate synthase: pdxJ (ZMTM_18720).
Step 7: Pyridoxine phosphate => Pyridoxal phosphate. Reaction R00278.

Methanofuran biosynthesis (module M00935, partly present):
Step 1: D-Glyceraldehyde 3-phosphate => (5-Formylfuran-3-yl)methyl phosphate. (5-Formylfuran-3-yl)methyl phosphate + Orthophosphate + 2 H2O <=> 2 D-Glyceraldehyde 3-phosphate (R10935, EC 4.2.3.153). Catalysed by (5-formylfuran-3-yl)methyl phosphate synthase: ZMTM_14810.
Step 2: (5-Formylfuran-3-yl)methyl phosphate => [5-(Aminomethyl)furan-3-yl]methyl phosphate. Reaction R11038.
Step 3: [5-(Aminomethyl)furan-3-yl]methyl phosphate => [5-(Aminomethyl)furan-3-yl]methyl diphosphate. Reaction R11039.
Step 4: New starting compound: L-Tyrosine => Tyramine. Reaction R00736.
Step 5: Tyramine => gamma-Glutamyltyramine. ATP + Tyramine + L-Glutamate <=> ADP + Orthophosphate + gamma-Glutamyltyramine (R10902, EC 6.3.4.24). Catalysed by tyramine---L-glutamate ligase: ZMTM_11920.
Step 6: [5-(Aminomethyl)furan-3-yl]methyl diphosphate + gamma-Glutamyltyramine => (4-{4-[2-(gamma-L-Glutamylamino)ethyl]phenoxymethyl}furan-2-yl)methanamine. [5-(Aminomethyl)furan-3-yl]methyl diphosphate + gamma-Glutamyltyramine <=> (4-{4-[2-(gamma-L-Glutamylamino)ethyl]phenoxymethyl}furan-2-yl)methanamine + Diphosphate (R11040, EC 2.5.1.131). Catalysed by (4-(4-[2-(gamma-L-glutamylamino)ethyl]phenoxymethyl)furan-2-yl)methanamine synthase: ZMTM_11930.

Further reactions:
- Demethylmenaquinol => Menaquinol. Demethylmenaquinol + S-Adenosyl-L-methionine <=> Menaquinol + S-Adenosyl-L-homocysteine (R09736, EC 2.1.1.163). Catalysed by demethylmenaquinone methyltransferase / 2-methoxy-6-polyprenyl-1,4-benzoquinol methylase: ubiE.
- Coproporphyrin III => Fe-coproporphyrin III. Fe-coproporphyrin III + 2 H+ <=> Coproporphyrin III + Fe2+ (R11329, EC 4.99.1.9). Catalysed by protoporphyrin/coproporphyrin ferrochelatase: hemH.
- D-Glucose 1-phosphate => UDP-glucose. UTP + D-Glucose 1-phosphate <=> Diphosphate + UDP-glucose (R00289, EC 2.7.7.9). Catalysed by UTP--glucose-1-phosphate uridylyltransferase: galU-1 (ZMTM_05220), galU (ZMTM_15320).
- UDP-glucose => UDP-glucuronate. UDP-glucose + H2O + 2 NAD+ <=> UDP-glucuronate + 2 NADH + 2 H+ (R00286, EC 1.1.1.22). Catalysed by UDPglucose 6-dehydrogenase: ZMTM_05210.
- 8-Amino-7-(carboxyamino)nonanoate => Dethiobiotin. 8-Amino-7-(carboxyamino)nonanoate + ATP <=> Dethiobiotin + ADP + Orthophosphate (R12934, EC 6.3.3.3). Catalysed by dethiobiotin synthetase: bioD.
- Chorismate => 4-Amino-4-deoxychorismate. Chorismate + L-Glutamine <=> 4-Amino-4-deoxychorismate + L-Glutamate (R01716, EC 2.6.1.85). Catalysed by para-aminobenzoate synthetase component I: pabB (ZMTM_11940).
- 4-Amino-4-deoxychorismate => 4-Aminobenzoate. 4-Amino-4-deoxychorismate <=> 4-Aminobenzoate + Pyruvate (R05553, EC 4.1.3.38). Catalysed by 4-amino-4-deoxychorismate lyase: pabC (ZMTM_13220).
- Phylloquinone => Phylloquinol. Phylloquinone + NADH + H+ <=> Phylloquinol + NAD+ (R03816, EC 1.6.5.2). Catalysed by NAD(P)H dehydrogenase (quinone): ZMTM_09040, ZMTM_09150; NAD(P)H dehydrogenase (quinone): ZMTM_16230.
- Heme => Heme O. Heme + H2O + trans,trans-Farnesyl diphosphate <=> Heme O + Diphosphate (R07411, EC 2.5.1.141). Catalysed by heme o synthase: ctaB (ZMTM_13590).
- Heme O => Heme A. Heme O + H2O + 2 Acceptor <=> Heme A + 2 Reduced acceptor (R07412, EC 1.17.99.9). Catalysed by heme a synthase: ZMTM_13580.
- GTP => 7,8-Dihydroneopterin 3'-triphosphate. GTP + H2O <=> 7,8-Dihydroneopterin 3'-triphosphate + Formate (R00424, EC 3.5.4.16). Catalysed by GTP cyclohydrolase IB: folE2.
- 7,8-Dihydroneopterin 3'-triphosphate => 6-Pyruvoyltetrahydropterin. 7,8-Dihydroneopterin 3'-triphosphate <=> 6-Pyruvoyltetrahydropterin + Triphosphate (R04286, EC 4.2.3.12). Catalysed by 6-pyruvoyltetrahydropterin/6-carboxytetrahydropterin synthase: ZMTM_12290.
- 4-Methyl-5-(2-phosphooxyethyl)thiazole + 4-Amino-5-hydroxymethyl-2-methylpyrimidine diphosphate => Thiamin monophosphate. 4-Amino-5-hydroxymethyl-2-methylpyrimidine diphosphate + 4-Methyl-5-(2-phosphooxyethyl)thiazole <=> Diphosphate + Thiamin monophosphate (R03223, EC 2.5.1.3). Catalysed by thiamine-phosphate pyrophosphorylase: thiE.
- Menaquinone => Menaquinol. Menaquinone + H+ + NADH <=> Menaquinol + NAD+ (R02964, EC 1.6.5.2). Catalysed by NAD(P)H dehydrogenase (quinone): ZMTM_09040, ZMTM_09150; NAD(P)H dehydrogenase (quinone): ZMTM_16230.
- NAD+ => NADP+. ATP + NAD+ <=> ADP + NADP+ (R00104, EC 2.7.1.23). Catalysed by NAD+ kinase: nadK (ZMTM_18030).
- Dihydrofolate <=> Folate. Dihydrofolate + NAD+ <=> Folate + NADH + H+ (R02235, EC 1.5.1.3). Catalysed by dihydrofolate reductase: folA.
- Folate => Tetrahydrofolate. Tetrahydrofolate + 2 NAD+ <=> Folate + 2 NADH + 2 H+ (R00937, EC 1.5.1.3). Catalysed by dihydrofolate reductase: folA.
- Tetrahydrofolate <=> THF-L-glutamate. ATP + Tetrahydrofolate + L-Glutamate <=> ADP + Orthophosphate + THF-L-glutamate (R00942, EC 6.3.2.17). Catalysed by dihydrofolate synthase / folylpolyglutamate synthase: folC.
- Folate => Tetrahydrofolate. Tetrahydrofolate + 2 NADP+ <=> Folate + 2 NADPH + 2 H+ (R00940, EC 1.5.1.3). Catalysed by dihydrofolate reductase: folA.
- Dihydrofolate <=> Folate. Dihydrofolate + NADP+ <=> Folate + NADPH + H+ (R02236, EC 1.5.1.3). Catalysed by dihydrofolate reductase: folA.
- UDP-glucuronate <=> UDP-D-galacturonate (R01385, EC 5.1.3.6). Catalysed by UDP-glucuronate 4-epimerase: uge (ZMTM_08340).
- 4-Amino-5-hydroxymethyl-2-methylpyrimidine => 4-Amino-2-methyl-5-(phosphooxymethyl)pyrimidine. ATP + 4-Amino-5-hydroxymethyl-2-methylpyrimidine <=> ADP + 4-Amino-2-methyl-5-(phosphooxymethyl)pyrimidine (R03471, EC 2.7.1.49). Catalysed by hydroxymethylpyrimidine/phosphomethylpyrimidine kinase: thiD.
- Enzyme N6-(dihydrolipoyl)lysine <=> Enzyme N6-(lipoyl)lysine. Enzyme N6-(dihydrolipoyl)lysine + NAD+ <=> Enzyme N6-(lipoyl)lysine + NADH + H+ (R07618, EC 1.8.1.4). Catalysed by dihydrolipoyl dehydrogenase: lpdA (ZMTM_19500).
- L-Methionine => S-Adenosyl-L-methionine. Orthophosphate + Diphosphate + S-Adenosyl-L-methionine <=> ATP + L-Methionine + H2O (R00177, EC 2.5.1.6). Catalysed by S-adenosylmethionine synthetase: metK (ZMTM_01490).
- Cob(I)alamin => Cobamide coenzyme. ATP + Cob(I)alamin <=> Triphosphate + Cobamide coenzyme (R01492, EC 2.5.1.17). Catalysed by cob(I)alamin adenosyltransferase: ZMTM_06580.
- Biopterin => Tetrahydrobiopterin. Tetrahydrobiopterin + 2 NADP+ <=> Biopterin + 2 NADPH + 2 H+ (R01812, EC 1.5.1.33). Catalysed by pteridine reductase: ptr1 (ZMTM_02240).
- 5,6,7,8-Tetrahydromethanopterin => Tetrahydrosarcinapterin. ATP + 5,6,7,8-Tetrahydromethanopterin + L-Glutamate <=> ADP + Orthophosphate + Tetrahydrosarcinapterin (R09594, EC 6.3.2.33). Catalysed by tetrahydromethanopterin:alpha-L-glutamate ligase: ZMTM_11850.
- L-Cysteine => [Enzyme]-S-sulfanylcysteine. [Enzyme]-cysteine + L-Cysteine <=> [Enzyme]-S-sulfanylcysteine + L-Alanine (R07460, EC 2.8.1.7). Catalysed by cysteine desulfurase: ZMTM_19260, iscS (ZMTM_19270).
- 7,8-Dihydromethanopterin => 5,6,7,8-Tetrahydromethanopterin. 5,6,7,8-Tetrahydromethanopterin + Acceptor <=> 7,8-Dihydromethanopterin + Reduced acceptor (R10802, EC 1.5.99.15). Catalysed by dihydromethanopterin reductase (acceptor): ZMTM_14840.
- Biopterin => 7,8-Dihydrobiopterin. 7,8-Dihydrobiopterin + NADP+ <=> Biopterin + NADPH + H+ (R12644, EC 1.5.1.33). Catalysed by pteridine reductase: ptr1.
- 7,8-Dihydrobiopterin => Tetrahydrobiopterin. Tetrahydrobiopterin + NADP+ <=> 7,8-Dihydrobiopterin + NADPH + H+ (R11765, EC 1.5.1.3, 1.5.1.33). Catalysed by dihydrofolate reductase: folA; pteridine reductase: ptr1.
- THF-polyglutamate <=> THF-polyglutamate. ATP + THF-polyglutamate(n) + L-Glutamate <=> ADP + Orthophosphate + THF-polyglutamate(n+1) (R04241, EC 6.3.2.17). Catalysed by dihydrofolate synthase / folylpolyglutamate synthase: folC.

Modules complete in this genome:
- Tetrahydrofolate biosynthesis, GTP => THF (M00126)
- Adenine ribonucleotide biosynthesis, IMP => ADP,ATP (M00049)
- Pyrimidine ribonucleotide biosynthesis, UMP => UDP/UTP,CDP/CTP (M00052)
- C1-unit interconversion, prokaryotes (M00140)
- NAD biosynthesis, aspartate => quinolinate => NAD (M00115)
- Glutathione biosynthesis, glutamate => glutathione (M00118)
- Coenzyme A biosynthesis, pantothenate => CoA (M00120)
- Heme biosynthesis, plants and bacteria, glutamate => heme (M00121)
- Biotin biosynthesis, pimeloyl-ACP/CoA => biotin (M00123)
- Pimeloyl-ACP biosynthesis, BioC-BioH pathway, malonyl-ACP => pimeloyl-ACP (M00572)
- Siroheme biosynthesis, glutamyl-tRNA => siroheme (M00846)
- Lipoic acid biosynthesis, plants and bacteria, octanoyl-ACP => dihydrolipoyl-E2/H (M00881)
- Molybdenum cofactor biosynthesis, GTP => molybdenum cofactor (M00880)
